# Two-component system - Actinomyces sp. zg-332
KEGG pathway actm02020
Organism: Actinomyces sp. zg-332 (Prokaryotes > Bacteria > Actinomycetota > Actinomyces)
Projected from a reference pathway through KEGG orthologs, so not all of it need apply to this organism.
Class: Environmental Information Processing > Signal transduction

[Interactions and regulation (reference wiring, genes placed by orthology)]
HCQ94_03175 [desK] activates HCQ94_03170 [desR] by phosphorylation.
HCQ94_02725 [mtrA] induces expression of dnaA.
Bacitracin is linked to HCQ94_05735 [braD] (relation type not given).
HCQ94_05745 [braR] induces expression of HCQ94_05735 [braD].

[Genes]
HCQ94_02725: response regulator transcription factor [K07670]
dnaA (HCQ94_00005): chromosomal replication initiator protein DnaA [K02313]
HCQ94_05735: ABC transporter ATP-binding protein [K19083]
HCQ94_05745: response regulator transcription factor [K19082]
HCQ94_04820: NAD-dependent malic enzyme [K00027; EC 1.1.1.38]
HCQ94_03175: sensor histidine kinase [K07778; EC 2.7.13.3]
HCQ94_03170: response regulator transcription factor [K07693]
HCQ94_02500: glutamine synthetase [K01915; EC 6.3.1.2]
glnA (HCQ94_04130): type I glutamate--ammonia ligase [K01915; EC 6.3.1.2]
HCQ94_05985: Crp/Fnr family transcriptional regulator [K10914]
HCQ94_01725: cytochrome ubiquinol oxidase subunit I [K00425; EC 7.1.1.7]
cydB (HCQ94_01720): cytochrome d ubiquinol oxidase subunit II [K00426; EC 7.1.1.7]
HCQ94_01440: low molecular weight phosphotyrosine protein phosphatase [K25307; EC 3.1.3.48]
